Cardiolipin Biosynthesis CL(10:0/a-15:0/16:0/a-25:0) (SMP0601509)

Organism: Rattus norvegicus
Category: Metabolite Pathway / Metabolic
Propagated by homology from SMP0179607

Description:
Cardiolipin (CL) is an important component of the inner mitochondrial membrane where it constitutes about 20% of the total lipid composition. It is essential for the optimal function of numerous enzymes that are involved in mitochondrial energy metabolism (Wikipedia). Cardiolipin biosynthesis occurs mainly in the mitochondria, but there also exists an alternative synthesis route for CDP-diacylglycerol that takes place in the endoplasmic reticulum. This second route may supplement this pathway. All membrane-localized enzymes are coloured dark green in the image. First, dihydroxyacetone phosphate (or glycerone phosphate) from glycolysis is used by the cytosolic enzyme glycerol-3-phosphate dehydrogenase [NAD(+)] to synthesize sn-glycerol 3-phosphate. Second, the mitochondrial outer membrane enzyme glycerol-3-phosphate acyltransferase esterifies an acyl-group to the sn-1 position of sn-glycerol 3-phosphate to form 1-acyl-sn-glycerol 3-phosphate (lysophosphatidic acid or LPA). Third, the enzyme 1-acyl-sn-glycerol-3-phosphate acyltransferase converts LPA into phosphatidic acid (PA or 1,2-diacyl-sn-glycerol 3-phosphate) by esterifying an acyl-group to the sn-2 position of the glycerol backbone. PA is then transferred to the inner mitochondrial membrane to continue cardiolipin synthesis. Fourth, magnesium-dependent phosphatidate cytidylyltransferase catalyzes the conversion of PA into CDP-diacylglycerol. Fifth, CDP-diacylglycerol--glycerol-3-phosphate 3-phosphatidyltransferase synthesizes phosphatidylglycerophosphate (PGP). Sixth, phosphatidylglycerophosphatase and protein-tyrosine phosphatase dephosphorylates PGP to form phosphatidylglycerol (PG). Last, cardiolipin synthase catalyzes the synthesis of cardiolipin by transferring a phosphatidyl group from a second CDP-diacylglycerol to PG. It requires a divalent metal cation cofactor.

References:
PMID 15057822, PMID 22673903, PMID 15489334, PMID 15632090